Pentose phosphate pathway in Streptococcus pneumoniae GA62331
Subsystem of AGORA2 Streptococcus pneumoniae GA62331, a genome-scale metabolic model of Streptococcus pneumoniae GA62331, version 2.01. It holds 19 reactions and 19 genes.

- 2-Dehydro-3-deoxy-D-gluconate 6-phosphate <=> Glyceraldehyde 3-phosphate + Pyruvate in the cytosol. 2-dehydro-3-deoxy-D-gluconate-6-phosphate (EC 4.1.2.14), encoded by 1131630.3.373_1.peg.
- 2-deoxy-D-ribose 5-phosphate(2-) <=> Acetaldehyde + Glyceraldehyde 3-phosphate in the cytosol. 2-Deoxy-D-ribose-5-phosphate acetaldehyde-lyase (EC 4.1.2.4), encoded by CN35_RS07510.
- Glyceraldehyde 3-phosphate + Sedoheptulose 7-phosphate <=> D-Erythrose 4-phosphate + D-Fructose 6-phosphate in the cytosol. Transaldolase (EC 2.2.1.2), encoded by 1131630.3.316_41.peg.
- Sedoheptulose 1,7-bisphosphate <=> Dihydroxyacetone phosphate + D-Erythrose 4-phosphate in the cytosol. Sedoheptulose 1,7-bisphosphate D-glyceraldehyde-3-phosphate-lyase (EC 4.1.2.13), encoded by CN35_RS06430.
- D-Erythrose 4-phosphate + D-xylulose 5-phosphate(2-) <=> D-Fructose 6-phosphate + Glyceraldehyde 3-phosphate in the cytosol. Transketolase (EC 2.2.1.1), encoded by 1131630.3.1679_42.peg or 1131630.3.2085_42.peg or 1131630.3.2205_43.peg or 1131630.3.2206_44.peg.
- alpha-D-Ribose 5-phosphate + D-xylulose 5-phosphate(2-) <=> Glyceraldehyde 3-phosphate + Sedoheptulose 7-phosphate in the cytosol. Transketolase (EC 2.2.1.1), encoded by 1131630.3.1679_42.peg or 1131630.3.2085_42.peg or 1131630.3.2205_43.peg or 1131630.3.2206_44.peg.
- ATP + Sedoheptulose 7-phosphate => ADP + H+ + Sedoheptulose 1,7-bisphosphate in the cytosol. ATPSedoheptulose 7-phosphate 1-phosphotransferase (EC 2.7.1.11), encoded by CN35_RS07800.
- beta-D-glucose 6-phosphate + NADP+ <=> 6-phospho-D-glucono-1,5-lactone + H+ + NADPH in the cytosol. beta-D-Glucose-6-phosphateNADP+ 1-oxoreductase (EC 1.1.1.49), encoded by 1131630.3.1260_46.peg.
- 6-phospho-D-glucono-1,5-lactone + H2O => 6-Phospho-D-gluconate + H+ in the cytosol. 6-Phosphogluconolactonase (EC 3.1.1.31), encoded by 1131630.3.1495_32.peg.
- 6-Phospho-D-gluconate + NADP+ => CO2 + NADPH + D-ribulose 5-phosphate(2-) in the cytosol. Phosphogluconate Dehydrogenase (EC 1.1.1.351, 1.1.1.44), encoded by 1131630.3.428_18.peg.
- D-ribulose 5-phosphate(2-) <=> D-xylulose 5-phosphate(2-) in the cytosol. Ribulose 5-Phosphate 3-Epimerase (EC 5.1.3.1), encoded by CN35_RS13060 or CN35_RS11210.
- alpha-D-Ribose 5-phosphate <=> D-ribulose 5-phosphate(2-) in the cytosol. Ribose-5-Phosphate Isomerase (EC 5.3.1.6), encoded by 1131630.3.869_39.peg.
- D-Glucose 6-phosphate + NADP+ => 6-phospho-D-glucono-1,5-lactone + H+ + NADPH in the cytosol. glucose 6-phosphate dehydrogenase, encoded by 1131630.3.1260_46.peg.
- alpha-D-Ribose 1-phosphate <=> alpha-D-Ribose 5-phosphate in the cytosol. Phosphopentomutase (EC 5.4.2.-, 5.4.2.2, 5.4.2.7), encoded by CN35_RS07445.
- ATP + alpha-D-Ribose 5-phosphate <=> AMP + H+ + 5-Phospho-alpha-D-ribose 1-diphosphate in the cytosol. Phosphoribosylpyrophosphate Synthetase (EC 2.7.6.1), encoded by CN35_RS08650 or CN35_RS03810.
- ATP + L-Ribulose => ADP + H+ + L-Ribulose 5-phosphate in the cytosol. L-ribulokinase (L-ribulose) (EC 2.7.1.16), no gene assigned.
- NAD+ + xylitol <=> H+ + NADH + D-xylulose in the cytosol. Xylitol Dehydrogenase (D-Xyulose-Forming) (EC 1.1.1.9), encoded by CN35_RS09405.
- ATP + D-xylulose => ADP + H+ + D-xylulose 5-phosphate(2-) in the cytosol. Xylulokinase (EC 2.7.1.17), no gene assigned.
- 2-Deoxy-D-ribose 1-phosphate <=> 2-deoxy-D-ribose 5-phosphate(2-) in the cytosol. 2-Deoxy-D-Ribose 1-Phosphate 1, 5-Phosphomutase Ec:5.4.2.7, encoded by CN35_RS07445.